One subsystem of gapseq_com (YunliEricHsieh/IMIC), a genome-scale metabolic model of an organism or community that the file does not name: 40 reactions and 48 genes.
The model file names no subsystems; reactions are grouped by the subsystem or pathway that their identifiers have in BiGG, VMH, KEGG or MetaCyc, so a group may be only a fragment of its pathway.

1. acetyl-CoA:propanoyl-CoA 2-C-acetyltransferase
   Acetyl-CoA-c0 + Propionyl-CoA-c0 => 2-Methylacetoacetyl-CoA-c0 + CoA-c0  (c 8)
   Genes: HLX50_08465 or HLX50_19205

2. acetyl-CoA:propanoyl-CoA 2-C-acetyltransferase
   2-Methylacetoacetyl-CoA-c0 + CoA-c0 => Acetyl-CoA-c0 + Propionyl-CoA-c0  (c 8)
   Genes: HLX50_07360

3. butanoyl-CoA:acetyl-CoA C-butanoyltransferase
   Acetyl-CoA-c0 + Butyryl-CoA-c0 => 3-Oxohexanoyl-CoA-c0 + CoA-c0  (c 8)
   Genes: HLX50_02140 or HLX50_04245 or HLX50_07185 or HLX50_08315 or HLX50_16200

4. butanoyl-CoA:acetyl-CoA C-butanoyltransferase
   3-Oxohexanoyl-CoA-c0 + CoA-c0 => Acetyl-CoA-c0 + Butyryl-CoA-c0  (c 8)
   Genes: HLX50_04830

5. Octanoyl-CoA:acetyl-CoA C-acyltransferase
   Octanoyl-CoA-c0 + Acetyl-CoA-c0 => 3-Oxodecanoyl-CoA-c0 + CoA-c0  (c 8)
   Genes: HLX50_02015 or HLX50_07825 or HLX50_08110 or HLX50_14995 or HLX50_23655

6. Octanoyl-CoA:acetyl-CoA C-acyltransferase
   3-Oxodecanoyl-CoA-c0 + CoA-c0 => Octanoyl-CoA-c0 + Acetyl-CoA-c0  (c 8)
   Genes: HLX50_05355 or HLX50_09775 or HLX50_10420 or HLX50_18945 or HLX50_19225

7. myristoyl-CoA:acetylCoA C-myristoyltransferase
   Acetyl-CoA-c0 + Myristoyl-CoA-c0 => 3-Oxopalmitoyl-CoA-c0 + CoA-c0  (c 8)
   Genes: HLX50_21085

8. myristoyl-CoA:acetylCoA C-myristoyltransferase
   3-Oxopalmitoyl-CoA-c0 + CoA-c0 => Acetyl-CoA-c0 + Myristoyl-CoA-c0  (c 8)
   Genes: HLX50_05355 or HLX50_09775 or HLX50_10420 or HLX50_18945 or HLX50_19225

9. Decanoyl-CoA:acetyl-CoA C-acyltransferase
   Decanoyl-CoA-c0 + Acetyl-CoA-c0 => 3-Oxododecanoyl-CoA-c0 + CoA-c0  (c 8)
   Genes: HLX50_02140 or HLX50_04245 or HLX50_07185 or HLX50_08315 or HLX50_16200

10. Decanoyl-CoA:acetyl-CoA C-acyltransferase
   3-Oxododecanoyl-CoA-c0 + CoA-c0 => Decanoyl-CoA-c0 + Acetyl-CoA-c0  (c 8)
   Genes: HLX50_12195

11. Hexanoyl-CoA:acetyl-CoA C-acyltransferase
   Hexanoyl-CoA-c0 + Acetyl-CoA-c0 => 3-Oxooctanoyl-CoA-c0 + CoA-c0  (c 8)
   Genes: HLX50_02140

12. Hexanoyl-CoA:acetyl-CoA C-acyltransferase
   3-Oxooctanoyl-CoA-c0 + CoA-c0 => Hexanoyl-CoA-c0 + Acetyl-CoA-c0  (c 8)
   Genes: HLX50_07960

13. Acyl-CoA:acetyl-CoA C-acyltransferase
   Acetyl-CoA-c0 + Acyl-CoA-c0 => CoA-c0 + 3-Oxoacyl-CoA-c0  (c 8)
   Genes: HLX50_11675 and HLX50_11670 and HLX50_22645

14. Acyl-CoA:acetyl-CoA C-acyltransferase
   CoA-c0 + 3-Oxoacyl-CoA-c0 => Acetyl-CoA-c0 + Acyl-CoA-c0  (c 8)
   Genes: HLX50_00165

15. Lauroyl-CoA:acetyl-CoA C-acyltransferase
   Acetyl-CoA-c0 + Lauroyl-CoA-c0 => 3-Oxotetradecanoyl-CoA-c0 + CoA-c0  (c 8)
   Genes: HLX50_21920

16. Lauroyl-CoA:acetyl-CoA C-acyltransferase
   3-Oxotetradecanoyl-CoA-c0 + CoA-c0 => Acetyl-CoA-c0 + Lauroyl-CoA-c0  (c 8)
   Genes: HLX50_10105

17. R07891
   Acetyl-CoA-c0 + OPC6-CoA-c0 => CoA-c0 + 3-Oxo-OPC8-CoA-c0  (c 8)
   Genes: HLX50_12585

18. acetyl-CoA C-acyltransferase, putative / 3-ketoacyl-CoA thiolase, putative
   3alpha,7alpha-Dihydroxy-5beta-24-oxocholestanoyl-CoA-c0 + CoA-c0 => Propionyl-CoA-c0 + Chenodeoxyglycocholoyl-CoA-c0  (c 8)
   Genes: HLX50_08530 or HLX50_11260 or HLX50_17800

19. 3alpha,7alpha,12alpha-trihydroxy-5beta-cholanoyl-CoA:propanoyl-CoA C-acyltransferase
   Choloyl-CoA-c0 + Propionyl-CoA-c0 => 3alpha,7alpha,12alpha-Trihydroxy-5beta-24-oxocholestanoyl-CoA-c0 + CoA-c0  (c 8)
   Genes: HLX50_22670

20. 3alpha,7alpha,12alpha-trihydroxy-5beta-cholanoyl-CoA:propanoyl-CoA C-acyltransferase
   3alpha,7alpha,12alpha-Trihydroxy-5beta-24-oxocholestanoyl-CoA-c0 + CoA-c0 => Choloyl-CoA-c0 + Propionyl-CoA-c0  (c 8)
   Genes: HLX50_21315

21. 4,8,12-Trimethyltridecanoyl-CoA:propanoyl-CoA C2-4,8,12-trimethyltridecanoyltransferase
   4,8,12-Trimethyltridecanoyl-CoA-c0 + Propionyl-CoA-c0 => 3-Oxopristanoyl-CoA-c0 + CoA-c0  (c 8)
   Genes: HLX50_22285

22. 4,8,12-Trimethyltridecanoyl-CoA:propanoyl-CoA C2-4,8,12-trimethyltridecanoyltransferase
   3-Oxopristanoyl-CoA-c0 + CoA-c0 => 4,8,12-Trimethyltridecanoyl-CoA-c0 + Propionyl-CoA-c0  (c 8)
   Genes: HLX50_09540 or HLX50_09810

23. Propanoyl-CoA:acetyl-CoA C-acyltransferase
   Chenodeoxycholoyl-CoA-c0 + Propionyl-CoA-c0 => 3alpha,7alpha-Dihydroxy-5beta-24-oxocholestanoyl-CoA-c0 + CoA-c0  (c 8)
   Genes: HLX50_22345

24. Propanoyl-CoA:acetyl-CoA C-acyltransferase
   3alpha,7alpha-Dihydroxy-5beta-24-oxocholestanoyl-CoA-c0 + CoA-c0 => Chenodeoxycholoyl-CoA-c0 + Propionyl-CoA-c0  (c 8)
   Genes: HLX50_12195

25. R05506
   CoA-c0 + Benzoyl acetyl-CoA-c0 => H+-c0 + Acetyl-CoA-c0 + Benzoyl-CoA-c0  (c 8)

26. R07895
   Acetyl-CoA-c0 + OPC4-CoA-c0 => CoA-c0 + 3-Oxo-OPC6-CoA-c0  (c 8)
   Genes: (HLX50_12185 or HLX50_20740) and HLX50_12190

27. 7-methyl-3-oxo-6-octenoyl-CoA:acetyl-CoA C-acyltransferase
   CoA-c0 + 7-Methyl-3-oxo-6-octenoyl-CoA-c0 => Acetyl-CoA-c0 + 5-Methylhex-4-enoyl-CoA-c0  (c 8)
   Genes: HLX50_07270

28. R07899
   Acetyl-CoA-c0 + (+)-7-Isojasmonic acid CoA-c0 => CoA-c0 + 3-Oxo-OPC4-CoA-c0  (c 8)
   Genes: HLX50_04980 or HLX50_15330 or HLX50_16180

29. 3-methylcrotonyl-CoA:acetyl-CoA C-acyltransferase
   CoA-c0 + 5-Methyl-3-oxo-4-hexenoyl-CoA-c0 => H+-c0 + Acetyl-CoA-c0 + Dimethylacryloyl-CoA-c0  (c 8)
   Genes: HLX50_07270

30. R07937
   Acetyl-CoA-c0 + (4Z,7Z,10Z,13Z,16Z,19Z)-Docosahexaenoyl-CoA-c0 => CoA-c0 + (6Z,9Z,12Z,15Z,18Z,21Z)-3-Oxotetracosahexa-6,9,12,15,18,21-enoyl-CoA-c0  (c 8)
   Genes: HLX50_07270

31. 3-ketoacyl-CoA thiolase
   3-Oxostearoyl-CoA-c0 + CoA-c0 => H+-c0 + Acetyl-CoA-c0 + Palmitoyl-CoA-c0  (c 8)

32. R07953
   Acetyl-CoA-c0 + (4Z,7Z,10Z,13Z,16Z)-Docosapentaenoyl-CoA-c0 => CoA-c0 + (6Z,9Z,12Z,15Z,18Z)-3-Oxotetracosapenta-6,9,12,15,18-enoyl-CoA-c0  (c 8)
   Genes: HLX50_07270

33. R07891
   CoA-c0 + 3-Oxo-OPC8-CoA-c0 => Acetyl-CoA-c0 + OPC6-CoA-c0  (c 8)
   Genes: HLX50_04290

34. R05506
   H+-c0 + Acetyl-CoA-c0 + Benzoyl-CoA-c0 => CoA-c0 + Benzoyl acetyl-CoA-c0  (c 8)
   Genes: HLX50_04270 or HLX50_22380

35. R07895
   CoA-c0 + 3-Oxo-OPC6-CoA-c0 => Acetyl-CoA-c0 + OPC4-CoA-c0  (c 8)
   Genes: HLX50_04290

36. 7-methyl-3-oxo-6-octenoyl-CoA:acetyl-CoA C-acyltransferase
   Acetyl-CoA-c0 + 5-Methylhex-4-enoyl-CoA-c0 => CoA-c0 + 7-Methyl-3-oxo-6-octenoyl-CoA-c0  (c 8)
   Genes: HLX50_04290

37. R07899
   CoA-c0 + 3-Oxo-OPC4-CoA-c0 => Acetyl-CoA-c0 + (+)-7-Isojasmonic acid CoA-c0  (c 8)
   Genes: HLX50_04290

38. 3-methylcrotonyl-CoA:acetyl-CoA C-acyltransferase
   H+-c0 + Acetyl-CoA-c0 + Dimethylacryloyl-CoA-c0 => CoA-c0 + 5-Methyl-3-oxo-4-hexenoyl-CoA-c0  (c 8)
   Genes: HLX50_04290

39. R07937
   CoA-c0 + (6Z,9Z,12Z,15Z,18Z,21Z)-3-Oxotetracosahexa-6,9,12,15,18,21-enoyl-CoA-c0 => Acetyl-CoA-c0 + (4Z,7Z,10Z,13Z,16Z,19Z)-Docosahexaenoyl-CoA-c0  (c 8)
   Genes: HLX50_04290

40. R07953
   CoA-c0 + (6Z,9Z,12Z,15Z,18Z)-3-Oxotetracosapenta-6,9,12,15,18-enoyl-CoA-c0 => Acetyl-CoA-c0 + (4Z,7Z,10Z,13Z,16Z)-Docosapentaenoyl-CoA-c0  (c 8)
   Genes: HLX50_04290

Subsystem: cholesterol degradation to androstenedione I (cholesterol oxidase)